Organism: Mus musculus
Category: Metabolic

Summary
A triglyceride (TG, triacylglycerol, TAG, or triacylglyceride) is an ester derived from glycerol and three fatty acids. Triglycerides are the main constituents of body fat in humans and other animals, as well as vegetable fat. They are also present in the blood to enable the bidirectional transference of adipose fat and blood glucose from the liver, and are a major component of human skin oils (Wikipedia). De novo biosynthesis of triglycerides is also known as the phosphatidic acid pathway, and it is mainly associated with the liver and adipose tissue. All membrane-localized enzymes are coloured dark green in the image. First, dihydroxyacetone phosphate (or glycerone phosphate) from glycolysis is used by the cytosolic enzyme glycerol-3-phosphate dehydrogenase [NAD(+)] to synthesize sn-glycerol 3-phosphate. Second, the mitochondrial outer membrane enzyme glycerol-3-phosphate acyltransferase esterifies an acyl-group to the sn-1 position of sn-glycerol 3-phosphate to form 1-acyl-sn-glycerol 3-phosphate (lysophosphatidic acid or LPA). The next three steps are localized to the endoplasmic reticulum membrane. The enzyme 1-acyl-sn-glycerol-3-phosphate acyltransferase converts LPA into phosphatidic acid (1,2-diacyl-sn-glycerol 3-phosphate) by esterifying an acyl-group to the sn-2 position of the glycerol backbone. Next, magnesium-dependent phosphatidate phosphatase catalyzes the conversion of phosphatidic acid into diacylglycerol. Last, the enzyme diacylglycerol O-acyltransferase synthesizes triacylglycerol from diacylglycerol and a fatty acyl-CoA.

Proteins
Diacylglycerol O-acyltransferase 1 (Dgat1, Q9Z2A7); Glycerol-3-phosphate acyltransferase 1, mitochondrial (Gpam, Q61586); Phosphatidate phosphatase LPIN1 (Lpin1, Q91ZP3); 1-acyl-sn-glycerol-3-phosphate acyltransferase beta (Agpat2, Q8K3K7); Glycerol-3-phosphate dehydrogenase [NAD(+)], cytoplasmic (Gpd1, P13707)

Metabolites
Coenzyme A; DG(10:0/i-18:0/0:0); Decanoyl-CoA; Dihydroxyacetone phosphate; Glycerol 3-phosphate; Hydrogen Ion; Isodocosanoyl-CoA; Isooctadecanoyl-CoA; LPA(10:0/0:0); NAD; NADH; PA(10:0/i-18:0); Phosphate; TG(10:0/i-18:0/i-22:0); Water

Steps
1. NADH + Dihydroxyacetone phosphate + Hydrogen Ion => NAD + Glycerol 3-phosphate; catalysed by Glycerol-3-phosphate dehydrogenase [NAD(+)], cytoplasmic (Gpd1)
2. Decanoyl-CoA + Glycerol 3-phosphate => Coenzyme A + LPA(10:0/0:0); catalysed by Glycerol-3-phosphate acyltransferase 1, mitochondrial (Gpam)
3. Transport: LPA(10:0/0:0) [Mitochondrial Outer Membrane] => LPA(10:0/0:0) [Endoplasmic Reticulum Membrane]
4. Isooctadecanoyl-CoA + LPA(10:0/0:0) => Coenzyme A + PA(10:0/i-18:0); catalysed by 1-acyl-sn-glycerol-3-phosphate acyltransferase beta (Agpat2)
5. Water + PA(10:0/i-18:0) => DG(10:0/i-18:0/0:0) + Phosphate; catalysed by Phosphatidate phosphatase LPIN1 (Lpin1)
6. DG(10:0/i-18:0/0:0) + Isodocosanoyl-CoA => Coenzyme A + TG(10:0/i-18:0/i-22:0); catalysed by Diacylglycerol O-acyltransferase 1 (Dgat1)

Linked pathways
Glycolysis via Dihydroxyacetone phosphate

Pathway: De Novo Triacylglycerol Biosynthesis TG(10:0/i-18:0/i-22:0) (SMP0101593, PW102633)